Organism: Brachyspira pilosicoli B2904
Category: Metabolite Pathway / Metabolic
Propagated by homology from SMP0000932

## Description
Glycerol metabolism starts with glycerol is introduced into the cytoplasm through a glycerol channel GlpF Glycerol is then phosphorylated through an ATP mediated glycerol kinase resulting in a Glycerol 3-phosphate. This compound can also be obtained through sn-glycero-3-phosphocholine reacting with water through a glycerophosphoryl diester phosphodiesterase producing a benzyl alcohol, a hydrogen ion and a glycerol 3-phosphate or the campound can be introduced into the cytoplasm through a glycerol-3-phosphate:phosphate antiporter. Glycerol 3-phosphate is then metabolized into a dihydroxyacetone phosphate in both aerobic or anaerobic conditions. In anaerobic conditions the metabolism is done through the reaction of glycerol 3-phosphate with a menaquinone mediated by a glycerol-3-phosphate dehydrogenase protein complex. In aerobic conditions, the metabolism is done through the reaction of glycerol 3-phosphate with ubiquinone mediated by a glycerol-3-phosphate dehydrogenase [NAD(P]+]. Dihydroxyacetone phosphate is then introduced into the fructose metabolism by turning a dihydroxyacetone into an isomer through a triosephosphate isomerase resulting in a D-glyceraldehyde 3-phosphate which in turn reacts with a phosphate through a NAD dependent Glyceraldehyde 3-phosphate dehydrogenase resulting in a glyceric acid 1,3-biphosphate. This compound is desphosphorylated by a phosphoglycerate kinase resulting in a 3-phosphoglyceric acid.This compound in turn can either react with a 2,3-bisphosphoglycerate-independent phosphoglycerate mutase or a 2,3-bisphosphoglycerate-independent phosphoglycerate mutase resulting in a 2-phospho-D-glyceric acid. This compound interacts with an enolase resulting in a phosphoenolpyruvic acid and water. Phosphoenolpyruvic acid can react either through a AMP driven phosphoenoylpyruvate synthase or a ADP driven pyruvate kinase protein complex resulting in a pyruvic acid. Pyruvic acid reacts with CoA through a NAD driven pyruvate dehydrogenase complex resulting in a carbon dioxide and a Acetyl-CoA which gets incorporated into the TCA cycle pathway.

Pathway: Glycerol Metabolism II (SMP0646564)